One subsystem of Generic genome-scale metabolic model of Homo sapiens (QuantitativeBiology/ai-hackathon-humangem), a genome-scale metabolic model of Homo sapiens: 125 reactions and 148 genes.

1. ADPribose Diphosphatase, Mitochondrial, EC 3.6.1.13
   ADP-ribose + H2O => AMP + 2 H+ + ribose-5-phosphate  (mitochondria)
   Genes: NUDT9
   Evidence: PMID 12427752, 12948489, 15347676

2. deoxyuridine triphosphatase (dUDP), EC 3.6.1.23
   dUDP + H2O => dUMP + H+ + Pi  (cytosol)
   Genes: DUT

3. ATP:dUMP phosphotransferase, EC 2.7.4.9
   ADP + dUDP <=> ATP + dUMP  (cytosol)

4. ATP diphosphohydrolase (diphosphate-forming), EC 3.6.1.9
   ATP + H2O => AMP + H+ + PPi  (mitochondria)

5. ADP phosphohydrolase, EC 3.6.1.5
   ADP + H2O => AMP + H+ + Pi  (extracellular)
   Genes: ENTPD1 or ENTPD3 or ENTPD8
   Evidence: PMID 11278936

6. ATP:CMP phosphotransferase, EC 2.7.4.14
   ADP + CDP <=> ATP + CMP  (mitochondria)
   Genes: CMPK2
   Evidence: PMID 10462544, 11912132, 132087, 7581800, 8867780

7. ATP:thymidine 5'-phosphotransferase, EC 2.7.1.21
   ATP + thymidine => ADP + dTMP + H+  (cytosol)
   Genes: TK1
   Evidence: PMID 1063125, 14519855, 3457791

8. UTP phosphohydrolase, EC 3.6.1.39, 3.6.1.5
   H2O + UTP => H+ + Pi + UDP  (extracellular)
   Genes: ENTPD1 or ENTPD3 or ENTPD8
   Evidence: PMID 15652174, 16752921, 17095758

9. ATP:adenosine 5'-phosphotransferase, EC 2.7.1.20
   adenosine + ATP => ADP + AMP + H+  (mitochondria)
   Genes: ADK or DCK

10. GTP phosphohydrolase, EC 3.6.5.1, 3.6.5.2, 3.6.5.3, 3.6.5.4, 3.6.5.5, 3.6.5.6
   GTP + H2O => GDP + H+ + Pi  (extracellular)
   Genes: ENTPD2 or DNM2 or DNM1L or DNM1 or ENTPD1 or EFL1 or EEF1A1 or GFM2 or EEF2 or ENTPD3 or GFM1 or CANT1 or ENTPD5 or ENTPD8 or ENTPD4 or ENTPD6 or DNM3
   Evidence: PMID 15652174, 16752921, 17095758

11. ATP:cytidine 5'-phosphotransferase, EC 2.7.1.48
   ATP + cytidine => ADP + CMP + H+  (cytosol)
   Genes: UCK1 or UCK2 or UCKL1
   Evidence: PMID 132087, 64250

12. ATP:sulfate adenylyltransferase, EC 2.7.7.4
   ATP + H+ + sulfate => adenylyl sulfate + PPi  (cytosol)
   Genes: PAPSS1 or PAPSS2
   Evidence: PMID 10679223

13. ATP:adenylylsulfate 3'-phosphotransferase, EC 2.7.1.25
   adenylyl sulfate + ATP => ADP + H+ + PAPS  (cytosol)
   Genes: PAPSS1 or PAPSS2
   Evidence: PMID 10679223, 11931637

14. IDP phosphohydrolase, EC 3.6.1.5, 3.6.1.6
   H2O + IDP => H+ + IMP + Pi  (extracellular)
   Genes: ENTPD2 or ENTPD1 or ENTPD3 or CANT1 or ENTPD5 or ENTPD8 or ENTPD4 or ENTPD6
   Evidence: PMID 15652174, 16752921, 17095758

15. 5,6-dihydrouracil:NAD+ oxidoreductase, EC 1.3.1.1
   5,6-Dihydrouracil + NAD+ <=> H+ + NADH + uracil  (cytosol)
   Evidence: PMID 1260500

16. deoxyuridine:orthophosphate 2-deoxy-D-ribosyltransferase, EC 2.4.2.3
   2-deoxy-D-ribose-1-phosphate + uracil <=> deoxyuridine + Pi  (cytosol)
   Genes: UPP2 or UPP1
   Evidence: PMID 14038100, 14156740, 6198074, 7838140

17. ATP:deoxyuridine 5'-phosphotransferase, EC 2.7.1.21
   ATP + deoxyuridine => ADP + dUMP + H+  (cytosol)
   Genes: TK1
   Evidence: PMID 1063125, 16630572, 3457791

18. ATP:thymidine 5'-phosphotransferase, EC 2.7.1.21
   ATP + thymidine => ADP + dTMP + H+  (mitochondria)
   Genes: TK2
   Evidence: PMID 1063125, 14519855, 3457791

19. dCDP nucleotidohydrolase, EC 3.6.1.12
   dCDP + H2O => dCMP + H+ + Pi  (cytosol)
   Genes: DCTPP1
   Evidence: PMID 6121703

20. dCMP aminohydrolase, EC 3.5.4.12
   dCMP + H2O => dUMP + NH3  (cytosol)
   Genes: DCTD
   Evidence: PMID 8448179

21. UMP/CMP kinase (dCDP), EC 2.7.4.14
   dCDP + dGDP <=> dCMP + dGTP  (cytosol)

22. cytidine/uridine monophosphate kinase (dCDP), EC 2.7.4.14
   2 dCDP <=> dCMP + dCTP  (cytosol)
   Genes: CMPK1

23. cytidine/uridine monophosphate kinase (dADP), EC 2.7.4.14
   dADP + dCDP <=> dATP + dCMP  (cytosol)
   Genes: CMPK1

24. adenylate kinase (dADP), EC 2.7.4.3
   2 dADP <=> dAMP + dATP  (cytosol)
   Genes: AK5

25. cytidine/uridine monophosphate kinase (dADP), EC 2.7.4.14
   dADP + UDP <=> dATP + UMP  (cytosol)
   Genes: CMPK1

26. cytidine/uridine monophosphate kinase (CDP), EC 2.7.4.14
   CDP + dADP <=> CMP + dATP  (cytosol)
   Genes: CMPK1

27. cytidine/uridine monophosphate kinase (CDP), EC 2.7.4.14
   CDP + UDP <=> CTP + UMP  (cytosol)
   Genes: CMPK1

28. cytidine/uridine monophosphate kinase (CDP), EC 2.7.4.14
   CDP + dCDP <=> CTP + dCMP  (cytosol)
   Genes: CMPK1

29. cytidine/uridine monophosphate kinase (CDP), EC 2.7.4.14
   2 CDP <=> CMP + CTP  (cytosol)
   Genes: CMPK1

30. cytidine/uridine monophosphate kinase (dCDP), EC 2.7.4.14
   dCDP + UDP <=> dCMP + UTP  (cytosol)
   Genes: CMPK1

31. adenylate kinase (dCDP), EC 2.7.4.3
   dCDP + GDP <=> dCMP + GTP  (cytosol)
   Genes: AK5

32. cytidine/uridine monophosphate kinase (UDP), EC 2.7.4.14
   2 UDP <=> UMP + UTP  (cytosol)
   Genes: CMPK1

33. cytidine/uridine monophosphate kinase (GDP), EC 2.7.4.14
   GDP + UDP <=> GTP + UMP  (cytosol)
   Genes: CMPK1

34. cytidine/uridine monophosphate kinase (dCDP), EC 2.7.4.14
   dCDP + UDP <=> dCTP + UMP  (cytosol)
   Genes: CMPK1

35. cytidine/uridine monophosphate kinase (CDP), EC 2.7.4.14
   CDP + dCDP <=> CMP + dCTP  (cytosol)
   Genes: CMPK1

36. cytidine/uridine monophosphate kinase (dGDP), EC 2.7.4.14
   dGDP + UDP <=> dGTP + UMP  (cytosol)
   Genes: CMPK1

37. cytidine/uridine monophosphate kinase (CDP), EC 2.7.4.14
   CDP + dGDP <=> CMP + dGTP  (cytosol)
   Genes: CMPK1

38. cytidine/uridine monophosphate kinase (CDP), EC 2.7.4.14
   CDP + UDP <=> CMP + UTP  (cytosol)
   Genes: CMPK1

39. ATP:deoxyguanosine 5'-phosphotransferase, EC 2.7.1.113
   ATP + deoxyguanosine => ADP + dGMP + H+  (mitochondria)
   Genes: DGUOK
   Evidence: PMID 15748706

40. dADP to dATP conversion
   dADP + dGDP <=> dATP + dGMP  (mitochondria)

41. ATP:deoxyadenosine 5'-phosphotransferase, EC 2.7.1.76
   ATP + deoxyadenosine => ADP + dAMP + H+  (cytosol)
   Evidence: PMID 11812127, 202960

42. 10-formyltetrahydrofolate:5'-phosphoribosylglycinamide formyltransferase, EC 2.1.2.2
   10-formyl-THF + GAR => H+ + N-formyl-GAR + THF  (cytosol)
   Genes: GART
   Evidence: PMID 11381136, 4084560, 9265631

43. Guanosine aminohydrolase, EC 3.5.4.15
   guanosine + H2O => NH3 + xanthosine  (cytosol)
   Evidence: PMID 10348987, 14725335

44. polyribonucleotide nucleotidyltransferase (RNA), EC 2.7.7.8
   Pi + RNA => 0.18 ADP + 0.3 CDP + 0.34 GDP + 0.18 UDP  (cytosol)
   Genes: (POLR3G or POLR3GL) and (PAPOLA or PAPOLG or TENT2 or PAPOLB) and (TUT7 or TUT4 or TUT1) and POLR2J and POLR3B and POLR2B and POLR3E and POLR1H and POLR1A and POLR2E and POLRMT and POLR2F and POLR3H and POLR2C and POLR2I and MTPAP and POLR1B and POLR3F and POLR1E and POLR2D and POLR2K and POLR3A and POLR3K and POLR2H and POLR2G and POLR3D and POLR1C and POLR2L and POLR2A and POLR3C and POLR1D

45. cytidine/uridine monophosphate kinase (CDP), EC 2.7.4.14
   CDP + GDP <=> CMP + GTP  (cytosol)
   Genes: CMPK1

46. ATP:CMP phosphotransferase, EC 2.7.4.14, 2.7.4.25
   ADP + CDP <=> ATP + CMP  (cytosol)
   Genes: CMPK1
   Evidence: PMID 10462544, 11912132, 132087, 7581800, 8867780

47. exodeoxyribonuclease III (RNA), EC 3.1.11.2
   H2O + RNA => 0.18 AMP + 0.3 CMP + 0.34 GMP + H+ + 0.18 UMP  (cytosol)
   Genes: (RAD1 and RAD9A) or TREX2 or TREX1

48. adenosine 5'-monophosphate phosphohydrolase, EC 3.1.3.5
   AMP + H2O => adenosine + Pi  (lysosome)
   Genes: NT5C2 or NT5C1A or NT5E or NT5C3B or NT5C1B

49. uridine 5'-monophosphate phosphohydrolase, EC 3.1.3.5
   H2O + UMP => Pi + uridine  (lysosome)
   Genes: NT5C2 or NT5C1A or NT5C3A or NT5E or NT5C3B or NT5C1B or NT5M

50. cytidine-5'-monophosphate phosphohydrolase, EC 3.1.3.5
   CMP + H2O => cytidine + Pi  (lysosome)
   Genes: NT5C2 or NT5C1A or NT5C3A or NT5E or NT5C3B or NT5C1B

51. thymidylate 5'-phosphohydrolase, EC 3.1.3.-
   dTMP + H2O => Pi + thymidine  (lysosome)
   Genes: NT5C1A or NT5C or NT5E or NT5C1B or NT5M

52. guanosine 5'-monophosphate phosphohydrolase, EC 3.1.3.5
   GMP + H2O => guanosine + Pi  (lysosome)
   Genes: NT5C2 or NT5C1A or NT5C3A or NT5C or NT5E or NT5C3B or NT5C1B

53. adenylate kinase (ADP), EC 2.7.4.3
   ADP + GDP <=> AMP + GTP  (cytosol)
   Genes: AK5

54. adenylate kinase (ADP), EC 2.7.4.10
   ADP + GDP <=> AMP + GTP  (mitochondria)
   Genes: AK3

55. cytidine/uridine monophosphate kinase (UDP), EC 2.7.4.14
   2 UDP <=> UMP + UTP  (nucleus)
   Genes: CMPK1

56. cytidine/uridine monophosphate kinase (CDP), EC 2.7.4.14
   CDP + UDP <=> CTP + UMP  (nucleus)
   Genes: CMPK1

57. nucleoside-triphosphate:RNA nucleotidyltransferase (DNA-directed), EC 2.7.7.6, 2.7.7.19, 2.7.7.52
   0.18 ATP + 0.3 CTP + 0.34 GTP + 0.18 UTP => PPi + RNA  (nucleus)
   Genes: (POLR3G or POLR3GL) and (PAPOLA or PAPOLG or TENT2 or PAPOLB) and (TUT7 or TUT4 or TUT1) and POLR2J and POLR3B and POLR2B and POLR3E and POLR1H and POLR1A and POLR2E and POLRMT and POLR2F and POLR3H and POLR2C and POLR2I and MTPAP and POLR1B and POLR3F and POLR1E and POLR2D and POLR2K and POLR3A and POLR3K and POLR2H and POLR2G and POLR3D and POLR1C and POLR2L and POLR2A and POLR3C and POLR1D

58. ATP:CDP phosphotransferase, EC 2.7.4.6
   ADP + CTP <=> ATP + CDP  (nucleus)
   Genes: NME1 or NME2

59. cytidine/uridine monophosphate kinase (CDP), EC 2.7.4.14
   CDP + dGDP <=> CMP + dGTP  (nucleus)
   Genes: CMPK1

60. Deoxynucleoside triphosphate:DNA deoxynucleotidyltransferase, EC 2.7.7.7
   0.3 dATP + 0.2 dCTP + 0.2 dGTP + 0.3 dTTP => DNA + PPi  (nucleus)
   Genes: (POLE4 and POLE3) or (POLD1 and POLD3 and POLD2 and POLD4) or (POLA2 and POLA1) or (POLA2 and POLD1 and POLD3 and POLE2 and POLA1 and POLD2 and POLE4 and POLE3 and POLD4 and POLE) or REV3L or POLQ or POLB or POLI or RFC5 or TENT4A or POLK or POLM or POLN or POLG or POLL or POLH or POLG2

61. exodeoxyribonuclease III (DNA), EC 3.1.11.2
   DNA + H2O => 0.3 dAMP + 0.2 dCMP + 0.2 dGMP + 0.3 dTMP + H+  (nucleus)
   Genes: (RAD1 and RAD9A) or TREX2 or TREX1

62. cytidine/uridine monophosphate kinase (dCDP), EC 2.7.4.14
   dCDP + dGDP <=> dCMP + dGTP  (nucleus)
   Genes: CMPK1

63. cytidine/uridine monophosphate kinase (dCDP), EC 2.7.4.14
   2 dCDP <=> dCMP + dCTP  (nucleus)
   Genes: CMPK1

64. cytidine/uridine monophosphate kinase (dADP), EC 2.7.4.14
   dADP + dCDP <=> dATP + dCMP  (nucleus)
   Genes: CMPK1

65. cytidine/uridine monophosphate kinase (dADP), EC 2.7.4.14
   dADP + UDP <=> dATP + UMP  (nucleus)
   Genes: CMPK1

66. ATP:dADP phosphotransferase, EC 2.7.4.6
   ADP + dATP <=> ATP + dADP  (nucleus)
   Genes: NME1 or NME2

67. cytidine/uridine monophosphate kinase (CDP), EC 2.7.4.14
   CDP + dADP <=> CMP + dATP  (nucleus)
   Genes: CMPK1

68. cytidine/uridine monophosphate kinase (GDP), EC 2.7.4.14
   GDP + UDP <=> GTP + UMP  (nucleus)
   Genes: CMPK1

69. cytidine/uridine monophosphate kinase (dCDP), EC 2.7.4.14
   dCDP + UDP <=> dCTP + UMP  (nucleus)
   Genes: CMPK1

70. ATP:dCDP phosphotransferase, EC 2.7.4.6
   ADP + dCTP <=> ATP + dCDP  (nucleus)
   Genes: NME1 or NME2

71. cytidine/uridine monophosphate kinase (dCDP), EC 2.7.4.14
   dCDP + UDP <=> dCMP + UTP  (nucleus)
   Genes: CMPK1

72. ATP:dCMP phosphotransferase, EC 2.7.4.14
   ADP + dCDP <=> ATP + dCMP  (nucleus)
   Genes: CMPK1

73. cytidine/uridine monophosphate kinase (CDP), EC 2.7.4.14
   CDP + dCDP <=> CTP + dCMP  (nucleus)
   Genes: CMPK1

74. cytidine/uridine monophosphate kinase (CDP), EC 2.7.4.14
   2 CDP <=> CMP + CTP  (nucleus)
   Genes: CMPK1

75. cytidine/uridine monophosphate kinase (dCDP), EC 2.7.4.14
   dCDP + GDP <=> dCMP + GTP  (nucleus)
   Genes: CMPK1

76. ATP:deoxycitidine 5'-phosphotransferase, EC 2.7.1.74
   ADP + dCMP + H+ <=> ATP + deoxycytidine  (nucleus)
   Genes: DCK

77. deoxycytidine kinase (dCMP), EC 2.7.1.74
   dCMP + H+ + UDP <=> deoxycytidine + UTP  (nucleus)
   Genes: DCK

78. deoxycytidine aminohydrolase, EC 3.5.4.5
   deoxycytidine + H2O => deoxyuridine + NH3  (nucleus)
   Genes: AICDA

79. ATP:UDP phosphotransferase, EC 2.7.4.6
   ADP + UTP <=> ATP + UDP  (nucleus)
   Genes: NME1 or NME2

80. cytidine/uridine monophosphate kinase (CDP), EC 2.7.4.14
   CDP + UDP <=> CMP + UTP  (nucleus)
   Genes: CMPK1

81. cytidine/uridine monophosphate kinase (CDP), EC 2.7.4.14
   CDP + dCDP <=> CMP + dCTP  (nucleus)
   Genes: CMPK1

82. cytidine/uridine monophosphate kinase (dGDP), EC 2.7.4.14
   dGDP + UDP <=> dGTP + UMP  (nucleus)
   Genes: CMPK1

83. ATP:dGDP phosphotransferase, EC 2.7.4.6
   ADP + dGTP <=> ATP + dGDP  (nucleus)
   Genes: NME1 or NME2

84. ATP:UMP phosphotransferase, EC 2.7.4.14
   ADP + UDP <=> ATP + UMP  (nucleus)
   Genes: CMPK1

85. ATP:CMP phosphotransferase, EC 2.7.4.14
   ADP + CDP <=> ATP + CMP  (nucleus)
   Genes: CMPK1

86. cytidine/uridine monophosphate kinase (CDP), EC 2.7.4.14
   CDP + GDP <=> CMP + GTP  (nucleus)
   Genes: CMPK1

87. ATP:UMP phosphotransferase, EC 2.7.4.14
   ADP + UDP <=> ATP + UMP  (mitochondria)
   Genes: CMPK2

88. uridine 5'-monophosphate phosphohydrolase, EC 3.1.3.5
   H2O + UMP => Pi + uridine  (mitochondria)
   Genes: NT5C2 or NT5C1A or NT5C3A or NT5C or NT5E or NT5C3B or NT5C1B or NT5M

89. ATP:dIDP phosphotransferase, EC 2.7.4.6
   ADP + dITP <=> ATP + dIDP  (cytosol)
   Genes: NME3 or NME4 or NME7 or NME6 or NME1 or NME2

90. inosine triphosphatase (dITP), EC 3.6.1.9
   dITP + H2O => dIMP + H+ + PPi  (cytosol)
   Genes: ITPA

91. 5', 3'-nucleotidase (dIMP), EC 3.1.3.-
   dIMP + H2O => deoxyinosine + Pi  (cytosol)
   Genes: NT5C

92. ATP:dIDP phosphotransferase, EC 2.7.4.6
   ADP + dITP <=> ATP + dIDP  (nucleus)
   Genes: NME1 or NME2

93. ATP:GDP phosphotransferase, EC 2.7.4.6
   ADP + GTP <=> ATP + GDP  (nucleus)
   Genes: NME1 or NME2

94. ATP:UDP phosphotransferase, EC 2.7.4.6
   ADP + UTP <=> ATP + UDP  (mitochondria)
   Genes: NME3 or NME4 or AK9 or NME6 or NME1 or NME2

95. ATP:dTDP phosphotransferase, EC 2.7.4.6
   ADP + dTTP <=> ATP + dTDP  (mitochondria)
   Genes: NME3 or NME4 or NME7 or AK9 or NME6 or NME1 or NME2

96. ATP:dTDP phosphotransferase, EC 2.7.4.6
   ADP + dTTP <=> ATP + dTDP  (nucleus)
   Genes: NME1 or NME2

97. ATP:dUDP phosphotransferase, EC 2.7.4.6
   ADP + dUTP <=> ATP + dUDP  (nucleus)
   Genes: NME1 or NME2

98. ATP:dCDP phosphotransferase, EC 2.7.4.6
   ADP + dCTP <=> ATP + dCDP  (mitochondria)
   Genes: NME3 or NME4 or AK9 or NME6 or NME1 or NME2

99. ATP:IDP phosphotransferase, EC 2.7.4.6
   ADP + ITP <=> ATP + IDP  (nucleus)
   Genes: NME1 or NME2

100. ATP:dIDP phosphotransferase, EC 2.7.4.6
   ADP + dITP <=> ATP + dIDP  (mitochondria)
   Genes: NME3 or NME4 or NME7 or AK9 or NME6 or NME1 or NME2

101. ATP:IDP phosphotransferase, EC 2.7.4.6
   ADP + ITP <=> ATP + IDP  (mitochondria)
   Genes: NME3 or NME4 or AK9 or NME6 or NME1 or NME2

102. Guanosine 3',5'-cyclic phosphate 5'-nucleotidohydrolase, EC 3.1.4.35
   cGMP + H2O => GMP + H+  (nucleus)
   Genes: PDE6C or PDE4C or PDE10A or PDE4D or PDE1A or PDE1B or PDE11A or PDE6A or PDE6B or PDE5A or PDE6H or PDE3B or PDE1C or PDE9A or PDE7B or PDE3A or PDE4B or PDE6G or PDE2A

103. Guanosine 3',5'-cyclic phosphate 5'-nucleotidohydrolase, EC 3.1.4.17
   cGMP + H2O => GMP + H+  (Golgi apparatus)
   Genes: PDE8A or PDE6C or PDE4C or PDE10A or PDE4D or PDE1A or PDE1B or PDE11A or PDE6A or PDE6B or PDE5A or PDE6H or PDE3B or PDE1C or PDE9A or PDE3A or PDE6G or PDE2A

104. adenosine 3',5'-phosphate 5'-nucleotidohydrolase, EC 3.1.4.17
   cAMP + H2O => AMP + H+  (Golgi apparatus)
   Genes: PDE4A or PDE8A or PDE4C or PDE10A or PDE8B or PDE4D or PDE1A or PDE1B or PDE11A or PDE6H or PDE3B or PDE1C or PDE7B or PDE3A or PDE4B or PDE6G or PDE2A or PDE7A

105. ADP-glucose glucose-1-phosphohydrolase, EC 3.6.1.13
   ADP-glucose + H2O => AMP + glucose-1-phosphate + 2 H+  (cytosol)
   Genes: NUDT5 or ADPRM

106. ADPmannose sugarphosphohydrolase, EC 3.6.1.13
   ADP-mannose + H2O => AMP + 2 H+ + mannose-1-phosphate  (cytosol)
   Genes: NUDT5 or ADPRM

107. ATP:cytidine 5'-phosphotransferase, EC 2.7.1.48
   ATP + cytidine => ADP + CMP + H+  (mitochondria)
   Genes: UCK1 or UCK2 or UCKL1

108. Cytidine aminohydrolase, EC 3.5.4.5
   cytidine + H2O => NH3 + uridine  (nucleus)
   Genes: AICDA

109. deoxyadenosine aminohydrolase, EC 3.5.4.4
   deoxyadenosine + H2O => deoxyinosine + NH3  (extracellular)
   Genes: ADA

110. ATP diphosphohydrolase (phosphate-forming), EC 3.6.1.5, 3.6.1.6, 3.6.1.42
   ATP + 2 H2O => AMP + 2 H+ + 2 Pi  (extracellular)
   Genes: ENTPD2 or ENTPD1 or ENTPD3 or ENTPD5 or ENTPD8 or ENTPD4 or ENTPD6

111. ATP:deoxycitidine 5'-phosphotransferase, EC 2.7.1.145, 2.7.1.213, 2.7.1.74
   ADP + dCMP + H+ <=> ATP + deoxycytidine  (mitochondria)
   Genes: DCK

112. NADPH:oxidized-thioredoxin oxidoreductase, EC 1.8.1.9
   H+ + NADPH + oxidized thioredoxin => NADP+ + thioredoxin  (mitochondria)
   Genes: TXNRD2
   Evidence: PMID 5553404, 5671058

113. dUTP nucleotidohydrolase, EC 3.6.1.23
   dUTP + H2O => dUMP + H+ + PPi  (nucleus)
   Genes: DUT

114. ATP:inosine 5'-phosphotransferase
   ATP + inosine => ADP + H+ + IMP  (mitochondria)

115. UDP phosphohydrolase, EC 3.6.1.6
   H2O + UDP => H+ + Pi + UMP  (Golgi apparatus)
   Genes: CANT1 or ENTPD4 or ENTPD6

116. adenosine:phosphate alpha-D-ribosyltransferase, EC 2.4.2.1
   adenosine + Pi <=> adenine + ribose-1-phosphate  (cytosol)
   Genes: PNP

117. uridine 5'-monophosphate phosphohydrolase, EC 3.1.3.5
   H2O + UMP => Pi + uridine  (extracellular)
   Genes: NT5C3A or NT5E

118. XTP pyrophosphohydrolase, EC 3.6.1.9
   H2O + XTP => H+ + PPi + xanthosine-5-phosphate  (cytosol)
   Genes: ITPA

119. Inosine 5'-triphosphate pyrophosphohydrolase, EC 3.6.1.9
   H2O + ITP => H+ + IMP + PPi  (cytosol)
   Genes: ITPA

120. 2'-deoxycytidine 5'-monophosphate phosphohydrolase, EC 3.1.3.2
   dCMP + H2O => deoxycytidine + Pi  (lysosome)
   Genes: ACP2

121. 2'-deoxyadenosine 5'-monophosphate phosphohydrolase, EC 3.1.3.2
   dAMP + H2O => deoxyadenosine + Pi  (lysosome)
   Genes: ACP2

122. 2'-deoxyguanosine 5'-monophosphate phosphohydrolase, EC 3.1.3.2
   dGMP + H2O => deoxyguanosine + Pi  (lysosome)
   Genes: ACP2

123. ATP:dUMP phosphotransferase, EC 2.7.4.4, 2.7.4.9
   ATP + dUMP => ADP + dUDP  (mitochondria)
   Evidence: PMID 13363863

124. ATP:deoxyuridine 5'-phosphotransferase, EC 2.7.1.21
   ATP + deoxyuridine => ADP + dUMP + H+  (mitochondria)
   Genes: TK2

125. 2'-deoxyuridine 5'-monophosphate phosphohydrolase, EC 3.1.3.-
   dUMP + H2O => deoxyuridine + Pi  (mitochondria)
   Genes: NT5C or NT5M

Subsystem: Nucleotide metabolism